Sulfur metabolism in Saccharomyces cerevisiae S288C
Subsystem of The Consensus Genome-Scale Metabolic Model of Yeast (hongzhonglu/digital_cell_course), a genome-scale metabolic model of Saccharomyces cerevisiae S288C. It holds 12 reactions and 11 genes.

1. thiosulfate:cyanide sulfurtranserase (r_4326), EC 2.8.1.1, 2.8.1.-
   hydrogen cyanide + thiosulfate ⇌ 2 H+ + sulphite + thiocyanate  (mitochondrion)
   Genes: TUM1 or RDL1 or RDL2
   Note: added after new annotation (PR #142) | MetaNetX ID curated (PR #220) | model.S(606,3687) curated (PR #222)

2. hypotaurine:NAD+ oxidoreductase (r_4354), EC 1.8.1.3
   H2O + NAD + hypotaurine → H+ + NADH + taurine  (cytoplasm)
   Note: added after the Biolog update (PR #149); rhea:17385;cysteamine S-phosphate_P Source

3. FMNH2-dependent alkanesulfonate monooxygenase (r_4432), EC 1.14.14.5
   FMNH2 + oxygen + 2-hydroxyethane-1-sulfonate → FMN + glycolaldehyde + 2 H+ + H2O + sulphite  (cytoplasm)
   Note: added after the Biolog update (PR #149); rhea:29715;2-hydroxyethane-1-sulfonate_S Source | model.S(601,3793) curated (PR #222)

4. sulfite reductase (NADPH2) (r_1027), EC 1.8.1.2
   4 H+ + 3 NADPH + sulphite → 3 H2O + hydrogen sulfide + 3 NADP(+)  (cytoplasm)
   Genes: MET10 and MET5
   Note: model.S(601,786) curated (PR #222)

5. Hydrogen sulfide oxidation (r_4481)
   hydrogen sulfide + 2 oxygen → H+ + sulphate  (cytoplasm)
   Note: added after the Biolog update (PR #149); general sulfur metabolism_S Source

6. sulfate adenylyltransferase (ADP) (r_1026), EC 2.7.7.5, 2.7.7.53
   ADP + H+ + sulphate → 5'-adenylyl sulfate + phosphate  (cytoplasm)
   Genes: APA1
   Evidence: PMID 2556364

7. adenylyl-sulfate kinase (r_0154), EC 2.7.1.25
   5'-adenylyl sulfate + ATP → 3'-phospho-5'-adenylyl sulfate + ADP + H+  (cytoplasm)
   Genes: MET14
   Evidence: PMID 1654509

8. phosphoadenylyl-sulfate reductase (thioredoxin) (r_0883), EC 1.8.4.8
   3'-phospho-5'-adenylyl sulfate + TRX1 → adenosine 3',5'-bismonophosphate + H+ + sulphite + TRX1 disulphide  (cytoplasm)
   Genes: (TRX2 and MET16) or (TRX1 and MET16)
   Evidence: PMID 2203779
   Note: model.S(601,680) curated (PR #222)

9. 3',5'-bisphosphate nucleotidase (r_0032), EC 3.1.3.7
   adenosine 3',5'-bismonophosphate + H2O → AMP + phosphate  (cytoplasm)
   Genes: MET22
   Evidence: PMID 7809627

10. 3-mercaptopyruvate sulfurtransferase (r_4703), EC 2.8.1.2
   TRX1 + 3-mercaptopyruvate ⇌ hydrogen sulfide + pyruvate + TRX1 disulphide  (cytoplasm)
   Genes: TUM1
   Note: Sulfur volatiles curation (PR #296)

11. trithionate thiosulfohydrolase (r_4707), EC 3.12.1.1
   H2O + trithionate ⇌ sulphate + thiosulfate  (cytoplasm)
   Note: Sulfur volatiles curation (PR #296)

12. L-cysteine:2-oxoglutarate aminotransferase (r_4702), EC 2.6.1.1
   2-oxoglutarate + L-cysteine ⇌ L-glutamate + 3-mercaptopyruvate  (cytoplasm)
   Note: Sulfur volatiles curation (PR #296)